AGORA2 Burkholderia cenocepacia AU 1054: Urea cycle
Organism: Burkholderia cenocepacia AU 1054
10 reactions and 25 genes.

- Acetyl-CoA + L-glutamate => N-acetyl-L-glutamate(2-) + CoA + H+ in the cytosol. N-acetylglutamate synthase (EC 2.3.1.1), encoded by 331271.8.6120_1.peg or 331271.8.87_19_1.peg or 331271.8.87_19_1.peg.
- N(2)-acetyl-L-ornithine + H2O <=> Acetate + Ornithine in the cytosol. Acetylornithine deacetylase, reversible (EC 3.5.1.14, 3.5.1.16), encoded by 331271.8.1960_8.peg or 331271.8.3133_14.peg or 331271.8.5994_14.peg or 331271.8.720_10.peg.
- L-arginine + Glycine <=> guanidinoacetic acid + Ornithine in the cytosol. Glycine Amidinotransferase, Cytosolic (EC 2.1.4.1), encoded by BCEN_RS08575 or WP_011545873.1.
- Carbamoyl phosphate + Ornithine <=> L-citrulline + H+ + phosphate in the cytosol. ornithine carbamoyltransferase (EC 2.1.3.3), encoded by 331271.8.2023_21.peg.
- H+ + Ornithine => CO2 + Putrescine in the cytosol. Ornithine Decarboxylase (EC 4.1.1.17), encoded by (BCEN_RS09055 or WP_011548052.1 or BCEN_RS21620 or BCEN_RS21625) or (BCEN_RS27845 or WP_011547269.1 or BCEN_RS17355).
- S-Adenosylmethioninamine + Putrescine => 5-Methylthioadenosine + H+ + Spermidine in the cytosol. Spermidine Synthase (EC 2.5.1.16), encoded by BCEN_RS17305 or speE or WP_011545481.1 or WP_011545876.1 or BCEN_RS00760 or BLS50_RS28785.
- 2-acetamido-5-oxopentanoate + NADP+ + phosphate <=> N-acetyl-L-gamma-glutamyl phosphate(3-) + H+ + NADPH in the cytosol. N-acetyl-g-glutamyl-phosphate reductase (EC 1.2.1.38), encoded by 331271.8.2605.peg.
- L-arginine + H2O => Ornithine + Urea in the cytosol. Arginase (EC 3.5.3.1), encoded by WP_006478346.1.
- L-Glutamate 5-semialdehyde => 1-Pyrroline-5-carboxylate + H2O + H+ in the cytosol. L-Glutamate 5-Semialdehyde Dehydratase (Spontaneous), no gene assigned.
- L-glutamine + Pyruvate => 2-oxoglutaramate + L-alanine in the cytosol. L-Glutamine:Pyruvate Aminotransferase (EC 2.6.1.15), encoded by WP_011546843.1.